Exchange and demand reactions in Firmicutes bacterium CAG:227
Subsystem of 1263010.0 (lanl/friendlyNets), a genome-scale metabolic model of Firmicutes bacterium CAG:227. It holds 91 reactions.

Boundary reactions, extracellular space, both ways: H+; Fumarate; Urea; Galactose; Succinate; Pb; Xylose; Salicin; L-Proline; Na+; Cd2+; GLUM; D-Fructose; L-Glutamate; Ca2+; Cu2+; D-Mannitol; L-Leucine; Cys-Gly; GLCN; NH3; L-Arginine; Ornithine; Ni2+; hexanesulfonate; Maltose; K+; Phosphate; Zn2+; Sucrose; L-Isoleucine; Melibiose; ethanesulfonate; Dulcose; Taurine; Spermidine; Carnitine; L-Aspartate; N-Acetyl-D-glucosamine; L-Alanine; Gly-Cys; Ursin; Putrescine; XAN; Riboflavin; Sorbitol; D-Alanine; D-Mannose; Fe2+; Isethionate; butanesulfonate; Co2+; BET; Hg2+; L-Cysteate; D-Glucose; MOPS; TRHL; Sulfoacetate; Mg; Sulfate; BIOT; Choline; L-Valine; methanesulfonate; Uracil; Ala-Ala; Cl-; H2O; fe3; O2; CO2.

Boundary reactions, cytosol, leaves the system: Biomass; glycogen(n-1); S-Adenosyl-4-methylthio-2-oxobutanoate.

Boundary reactions, extracellular space, enters the system: L-Lysine; NADP; Thiamin; Mn2+; Ciliatine; Folate; L-Tryptophan; GSH; TTP; CoA; Ala-His; 8-Amino-7-oxononanoate; Heme; S-Adenosyl-L-methionine; 1,2-Diacyl-sn-glycerol dioctadecanoyl.

Boundary reactions, extracellular space, leaves the system: 7-8-Diaminononanoate.